# Cardiolipin Biosynthesis CL(i-12:0/16:0/i-22:0/24:0) (SMP0235377)

Organism: Homo sapiens
Category: Metabolite Pathway / Metabolic

## Reactions among these elements
1. Dihydroxyacetone phosphate + NADH => Glycerol 3-phosphate + NAD; catalysed by Glycerol-3-phosphate dehydrogenase [NAD(+)], cytoplasmic (GPD1)
2. Isododecanoyl-CoA + Glycerol 3-phosphate => Coenzyme A + LysoPA(i-12:0/0:0); catalysed by Glycerol-3-phosphate acyltransferase (GPAM)

## Proteins
Glycerol-3-phosphate dehydrogenase [NAD(+)], cytoplasmic (GPD1, P21695); 1-Acyl-sn-glycerol-3-phosphate acyltransferase epsilon (AGPAT5, Q9NUQ2); Phosphatidate cytidylyltransferase 2 (CDS2, O95674); CDP-diacylglycerol--glycerol-3-phosphate 3-phosphatidyltransferase, mitochondrial (PGS1, Q32NB8); Phosphatidylglycerophosphatase and protein-tyrosine phosphatase 1 (PTPMT1, Q8WUK0); Cardiolipin synthase (CRLS1, Q9UJA2); Glycerol-3-phosphate acyltransferase

## Genes in the diagram
GPAM

## Metabolites
Coenzyme A; Cytidine monophosphate; Cytidine triphosphate; Dihydroxyacetone phosphate; Glycerol 3-phosphate; Hydrogen Ion; Isododecanoyl-CoA; LysoPA(i-12:0/0:0); NAD; NADH; PG(16:0/16:0); Phosphate; Pyrophosphate; Water

## Summary
Cardiolipin (CL) is an important component of the inner mitochondrial membrane where it constitutes about 20% of the total lipid composition. It is essential for the optimal function of numerous enzymes that are involved in mitochondrial energy metabolism (Wikipedia). Cardiolipin biosynthesis occurs mainly in the mitochondria, but there also exists an alternative synthesis route for CDP-diacylglycerol that takes place in the endoplasmic reticulum. This second route may supplement this pathway. All membrane-localized enzymes are coloured dark green in the image. First, dihydroxyacetone phosphate (or glycerone phosphate) from glycolysis is used by the cytosolic enzyme glycerol-3-phosphate dehydrogenase [NAD(+)] to synthesize sn-glycerol 3-phosphate. Second, the mitochondrial outer membrane enzyme glycerol-3-phosphate acyltransferase esterifies an acyl-group to the sn-1 position of sn-glycerol 3-phosphate to form 1-acyl-sn-glycerol 3-phosphate (lysophosphatidic acid or LPA). Third, the enzyme 1-acyl-sn-glycerol-3-phosphate acyltransferase converts LPA into phosphatidic acid (PA or 1,2-diacyl-sn-glycerol 3-phosphate) by esterifying an acyl-group to the sn-2 position of the glycerol backbone. PA is then transferred to the inner mitochondrial membrane to continue cardiolipin synthesis. Fourth, magnesium-dependent phosphatidate cytidylyltransferase catalyzes the conversion of PA into CDP-diacylglycerol. Fifth, CDP-diacylglycerol--glycerol-3-phosphate 3-phosphatidyltransferase synthesizes phosphatidylglycerophosphate (PGP). Sixth, phosphatidylglycerophosphatase and protein-tyrosine phosphatase dephosphorylates PGP to form phosphatidylglycerol (PG). Last, cardiolipin synthase catalyzes the synthesis of cardiolipin by transferring a phosphatidyl group from a second CDP-diacylglycerol to PG. It requires a divalent metal cation cofactor.

## References
PMID 16678169, PMID 21173190, PMID 22409430, PMID 16460752, PMID 24549054, PMID 7772607, PMID 14702039, PMID 17974005